A KEGG organism pathway
Organism: Aeromonas sp. CU5 (Prokaryotes > Bacteria > other Gammaproteobacteria > Aeromonas)
The steps and any description are KEGG's general ones. This genome's genes are matched to them by orthology.

[Reaction sequence 1]
1. L-Glutamate => L-Glutamyl 5-phosphate. ATP + L-Glutamate <=> ADP + L-Glutamyl 5-phosphate (R00239, EC 2.7.2.11). Catalysed by glutamate 5-kinase: CK911_20900.
2. L-Glutamyl 5-phosphate => L-Glutamate 5-semialdehyde. L-Glutamate 5-semialdehyde + Orthophosphate + NADP+ <=> L-Glutamyl 5-phosphate + NADPH + H+ (R03313, EC 1.2.1.41). Catalysed by glutamate-5-semialdehyde dehydrogenase: CK911_20905.
3. L-Glutamate 5-semialdehyde <=> (S)-1-Pyrroline-5-carboxylate. L-Glutamate 5-semialdehyde <=> (S)-1-Pyrroline-5-carboxylate + H2O (R03314). Non-enzymatic.
4. (S)-1-Pyrroline-5-carboxylate <=> L-Proline. L-Proline + NADP+ <=> (S)-1-Pyrroline-5-carboxylate + NADPH + H+ (R01251, EC 1.5.1.2). Catalysed by pyrroline-5-carboxylate reductase: CK911_19740.

[Reaction sequence 2]
1. L-Proline => (S)-1-Pyrroline-5-carboxylate. L-Proline + Quinone <=> (S)-1-Pyrroline-5-carboxylate + Hydroquinone (R01253, EC 1.5.5.2). Catalysed by RHH-type transcriptional regulator, proline utilization regulon repressor / proline dehydrogenase / delta 1-pyrroline-5-carboxylate dehydrogenase: CK911_00010.
2. (S)-1-Pyrroline-5-carboxylate <=> L-Glutamate 5-semialdehyde. L-Glutamate 5-semialdehyde <=> (S)-1-Pyrroline-5-carboxylate + H2O (R03314). Non-enzymatic.
3. L-Glutamate 5-semialdehyde => L-Glutamate. L-Glutamate 5-semialdehyde + NADP+ + H2O <=> L-Glutamate + NADPH + H+ (R13148, EC 1.2.1.88). Catalysed by RHH-type transcriptional regulator, proline utilization regulon repressor / proline dehydrogenase / delta 1-pyrroline-5-carboxylate dehydrogenase: CK911_00010.

[Reaction sequence 3 (genes listed for only part of it)]
1. L-Arginine => N2-Succinyl-L-arginine. Succinyl-CoA + L-Arginine <=> CoA + N2-Succinyl-L-arginine (R00832, EC 2.3.1.109). Catalysed by arginine N-succinyltransferase: astA (CK911_11995).
2. N2-Succinyl-L-arginine => N2-Succinyl-L-ornithine. N2-Succinyl-L-arginine + 2 H2O <=> N2-Succinyl-L-ornithine + CO2 + 2 Ammonia (R04189, EC 3.5.3.23). Catalysed by succinylarginine dihydrolase: astB (CK911_02070).
3. N2-Succinyl-L-ornithine => N-Succinyl-L-glutamate 5-semialdehyde. Reaction R04217. No gene is listed for this step.
4. N-Succinyl-L-glutamate 5-semialdehyde => N-Succinyl-L-glutamate. N-Succinyl-L-glutamate 5-semialdehyde + NAD+ + H2O <=> N-Succinyl-L-glutamate + NADH + H+ (R05049, EC 1.2.1.71). Catalysed by succinylglutamic semialdehyde dehydrogenase: astD (CK911_11990).
5. N-Succinyl-L-glutamate => L-Glutamate. N-Succinyl-L-glutamate + H2O <=> L-Glutamate + Succinate (R00411, EC 3.5.1.96). Catalysed by succinylglutamate desuccinylase: astE (CK911_03415).

[Reaction sequence 4 (genes listed for only part of it)]
1. L-Arginine => Agmatine. L-Arginine <=> Agmatine + CO2 (R00566, EC 4.1.1.19). Catalysed by arginine decarboxylase: CK911_02935.
2. Agmatine => Putrescine. Reaction R01157. No gene is listed for this step.
3. New starting compound: S-Adenosyl-L-methionine => S-Adenosylmethioninamine. Reaction R00178. No gene is listed for this step.
4. S-Adenosylmethioninamine + Putrescine => Spermidine. S-Adenosylmethioninamine + Putrescine <=> 5'-Methylthioadenosine + Spermidine (R01920, EC 2.5.1.16). Catalysed by spermidine synthase: CK911_18125.

[Further reactions]
* gamma-L-Glutamylputrescine => gamma-Glutamyl-gamma-aminobutyraldehyde. gamma-L-Glutamylputrescine + H2O + Oxygen <=> gamma-Glutamyl-gamma-aminobutyraldehyde + Ammonia + Hydrogen peroxide (R07415, EC 1.4.3.-). Catalysed by gamma-glutamylputrescine oxidase: CK911_00045, CK911_02535.
* (S)-1-Pyrroline-5-carboxylate <=> L-Proline. L-Proline + NAD+ <=> (S)-1-Pyrroline-5-carboxylate + NADH + H+ (R01248, EC 1.5.1.2). Catalysed by pyrroline-5-carboxylate reductase: CK911_19740.
* L-Ornithine => Putrescine. L-Ornithine <=> Putrescine + CO2 (R00670, EC 4.1.1.17). Catalysed by ornithine decarboxylase: CK911_11325.
* 4-Guanidinobutanamide => 4-Guanidinobutanoate. 4-Guanidinobutanamide + H2O <=> 4-Guanidinobutanoate + Ammonia (R03180, EC 3.5.1.4). Catalysed by amidase: CK911_12930.
* 4-Guanidinobutanal => 4-Guanidinobutanoate. 4-Guanidinobutanal + NAD+ + H2O <=> 4-Guanidinobutanoate + NADH + H+ (R03177, EC 1.2.1.54). Catalysed by 4-guanidinobutyraldehyde dehydrogenase / NAD-dependent aldehyde dehydrogenase: CK911_16265.
* Agmatine => N-Carbamoylputrescine. Agmatine + H2O <=> N-Carbamoylputrescine + Ammonia (R01416, EC 3.5.3.12). Catalysed by agmatine deiminase: aguA (CK911_12935), CK911_19190, CK911_19205.
* N-Carbamoylputrescine => Putrescine. N-Carbamoylputrescine + H2O <=> Putrescine + CO2 + Ammonia (R01152, EC 3.5.1.53). Catalysed by N-carbamoylputrescine amidase: aguB (CK911_19200).
* 4-Aminobutyraldehyde => 4-Aminobutanoate. 4-Aminobutyraldehyde + NAD+ + H2O <=> 4-Aminobutanoate + NADH + H+ (R02549, EC 1.2.1.19, 1.2.1.-). Catalysed by aminobutyraldehyde dehydrogenase: CK911_05160; 4-guanidinobutyraldehyde dehydrogenase / NAD-dependent aldehyde dehydrogenase: CK911_16265.
* Putrescine => 4-Aminobutyraldehyde. Putrescine + Pyruvate <=> 4-Aminobutyraldehyde + L-Alanine (R08714, EC 2.6.1.113). Catalysed by putrescine---pyruvate transaminase: CK911_17975.
* Spermidine => 4-Aminobutyraldehyde. Spermidine + Oxygen + H2O <=> 1,3-Diaminopropane + 4-Aminobutyraldehyde + Hydrogen peroxide (R01914, EC 1.5.99.6). Catalysed by spermidine dehydrogenase: CK911_03865.
* Spermidine => 4-Aminobutyraldehyde. Spermidine + Acceptor + H2O <=> 1,3-Diaminopropane + 4-Aminobutyraldehyde + Reduced acceptor (R01915, EC 1.5.99.6). Catalysed by spermidine dehydrogenase: CK911_03865.
* Creatinine => N-Methylhydantoin. Creatinine + H2O <=> N-Methylhydantoin + Ammonia (R02922, EC 3.5.4.21). Catalysed by cytosine/creatinine deaminase: CK911_17055.
* L-Glutamate 5-semialdehyde => L-Glutamate. L-Glutamate 5-semialdehyde + NAD+ + H2O <=> L-Glutamate + NADH + H+ (R00245, EC 1.2.1.88). Catalysed by RHH-type transcriptional regulator, proline utilization regulon repressor / proline dehydrogenase / delta 1-pyrroline-5-carboxylate dehydrogenase: CK911_00010.
* (S)-1-Pyrroline-5-carboxylate => L-Glutamate. (S)-1-Pyrroline-5-carboxylate + NAD+ + 2 H2O <=> L-Glutamate + NADH + H+ (R00707, EC 1.2.1.88). Catalysed by RHH-type transcriptional regulator, proline utilization regulon repressor / proline dehydrogenase / delta 1-pyrroline-5-carboxylate dehydrogenase: CK911_00010.
* L-1-Pyrroline-3-hydroxy-5-carboxylate => Hydroxyproline. Hydroxyproline + NAD+ <=> L-1-Pyrroline-3-hydroxy-5-carboxylate + NADH + H+ (R03291, EC 1.5.1.2). Catalysed by pyrroline-5-carboxylate reductase: CK911_19740.
* L-1-Pyrroline-3-hydroxy-5-carboxylate => Hydroxyproline. Hydroxyproline + NADP+ <=> L-1-Pyrroline-3-hydroxy-5-carboxylate + NADPH + H+ (R03293, EC 1.5.1.2). Catalysed by pyrroline-5-carboxylate reductase: CK911_19740.
* L-4-Hydroxyglutamate semialdehyde => L-erythro-4-Hydroxyglutamate. L-erythro-4-Hydroxyglutamate + NADH + H+ <=> L-4-Hydroxyglutamate semialdehyde + NAD+ + H2O (R05051, EC 1.2.1.88). Catalysed by RHH-type transcriptional regulator, proline utilization regulon repressor / proline dehydrogenase / delta 1-pyrroline-5-carboxylate dehydrogenase: CK911_00010.
* L-erythro-4-Hydroxyglutamate => (4R)-4-Hydroxy-2-oxoglutarate. L-erythro-4-Hydroxyglutamate + 2-Oxoglutarate <=> (4R)-4-Hydroxy-2-oxoglutarate + L-Glutamate (R05052, EC 2.6.1.1). Catalysed by aspartate aminotransferase: CK911_09380.
* L-1-Pyrroline-3-hydroxy-5-carboxylate => L-erythro-4-Hydroxyglutamate. L-1-Pyrroline-3-hydroxy-5-carboxylate + NAD+ + 2 H2O <=> L-erythro-4-Hydroxyglutamate + NADH + H+ (R04444, EC 1.2.1.88). Catalysed by RHH-type transcriptional regulator, proline utilization regulon repressor / proline dehydrogenase / delta 1-pyrroline-5-carboxylate dehydrogenase: CK911_00010.
* L-1-Pyrroline-3-hydroxy-5-carboxylate => L-erythro-4-Hydroxyglutamate. L-1-Pyrroline-3-hydroxy-5-carboxylate + NADP+ + 2 H2O <=> L-erythro-4-Hydroxyglutamate + NADPH + H+ (R04445, EC 1.2.1.88). Catalysed by RHH-type transcriptional regulator, proline utilization regulon repressor / proline dehydrogenase / delta 1-pyrroline-5-carboxylate dehydrogenase: CK911_00010.

[Compounds on the reference map, across all species]
Peptide; S-Adenosyl-L-methionine; Pyruvate; L-Glutamate; Glyoxylate; L-Arginine; L-Ornithine; Urea; Putrescine; L-Proline; Agmatine; Sarcosine; p-Coumaroyl-CoA; Creatine; Spermidine; 4-Aminobutanoate; Feruloyl-CoA; 5-Aminopentanoate; N-Carbamoylputrescine; L-Aspartate 4-semialdehyde; Nitric oxide; 4-Aminobutyraldehyde; Guanidinoacetate; Spermine; D-Proline; Creatinine; Homocarnosine; 1,3-Diaminopropane; 4-Guanidinobutanoate; N-Carbamoylsarcosine; 5-Amino-2-oxopentanoic acid; S-Adenosylmethioninamine; Hydroxyproline; L-Glutamate 5-semialdehyde; N-Acetyl-L-glutamate 5-semialdehyde; Nopaline; Phosphocreatine; N-Methylhydantoin; 4-Guanidinobutanal; N-Acetylputrescine; 4-Acetamidobutanoate; 4-Guanidinobutanamide; Phosphoguanidinoacetate; L-Glutamyl 5-phosphate; N2-Succinyl-L-arginine; Norspermidine; N2-Succinyl-L-ornithine; 1-Pyrroline-2-carboxylate; 5-Guanidino-2-oxopentanoate; (S)-1-Pyrroline-5-carboxylate; Octopine; L-1-Pyrroline-3-hydroxy-5-carboxylate; trans-3-Hydroxy-L-proline; N-Succinyl-L-glutamate; N-Succinyl-L-glutamate 5-semialdehyde; N(omega)-Hydroxyarginine; N4-Acetylaminobutanal; L-4-Hydroxyglutamate semialdehyde; L-Arginine phosphate; (4R)-4-Hydroxy-2-oxoglutarate; L-erythro-4-Hydroxyglutamate; Feruloylputrescine; gamma-L-Glutamylputrescine; gamma-Glutamyl-gamma-aminobutyraldehyde; 4-(L-gamma-Glutamylamino)butanoate; Carboxyspermidine; Carboxynorspermidine; p-Coumaroylputrescine; cis-3-Hydroxy-L-proline; N1-(3-Aminopropyl)agmatine; N1-[(S)-3-amino-3-carboxypropyl]agmatine

The pathway described above: Arginine and proline metabolism - Aeromonas sp. CU5
KEGG pathway aem00330
Class: Metabolism > Amino acid metabolism

[Modules complete in this genome]
* Proline biosynthesis, glutamate => proline (M00015)
* Proline degradation, proline => glutamate (M00970)

[Related pathways]
* Citrate cycle (TCA cycle); Arginine biosynthesis; Alanine, aspartate and glutamate metabolism; Glycine, serine and threonine metabolism; Cysteine and methionine metabolism; Lysine degradation; beta-Alanine metabolism; D-Amino acid metabolism; Glutathione metabolism; Glyoxylate and dicarboxylate metabolism; Butanoate metabolism; Pantothenate and CoA biosynthesis
